Cardiolipin Biosynthesis CL(22:5(4Z,7Z,10Z,13Z,16Z)/18:2(9Z,12Z)/22:5(4Z,7Z,10Z,13Z,16Z)/22:5(7Z,10Z,13Z,16Z,19Z)) (SMP0080136, PW081152)

Organism: Bos taurus
Category: Metabolite Pathway / Metabolic
Propagated by homology from SMP0029939

Reactions:
1. NADH + Dihydroxyacetone phosphate + Hydrogen Ion => NAD + Glycerol 3-phosphate; enzyme: Glycerol-3-phosphate dehydrogenase [NAD(+)], cytoplasmic (GPD1)
2. Osbondoyl-CoA + Glycerol 3-phosphate => Coenzyme A + LPA(22:5(4Z,7Z,10Z,13Z,16Z)/0:0); enzyme: Dihydroxyacetone phosphate acyltransferase (GNPAT)
3. Linoleoyl-CoA + LPA(22:5(4Z,7Z,10Z,13Z,16Z)/0:0) => PA(22:5(4Z,7Z,10Z,13Z,16Z)/18:2(9Z,12Z)) + Coenzyme A; enzyme: 1-acyl-sn-glycerol-3-phosphate acyltransferase delta (AGPAT4)
4. Transport: PA(22:5(4Z,7Z,10Z,13Z,16Z)/18:2(9Z,12Z)) [Mitochondrial Outer Membrane] => PA(22:5(4Z,7Z,10Z,13Z,16Z)/18:2(9Z,12Z)) [Mitochondrial Inner Membrane]
5. PA(22:5(4Z,7Z,10Z,13Z,16Z)/18:2(9Z,12Z)) + Cytidine triphosphate => CDP-DG(22:5(4Z,7Z,10Z,13Z,16Z)/18:2(9Z,12Z)) + Pyrophosphate; enzyme: Phosphatidate cytidylyltransferase 2 (CDS2); EC 2.7.7.41
6. CDP-DG(22:5(4Z,7Z,10Z,13Z,16Z)/18:2(9Z,12Z)) + Glycerol 3-phosphate => Cytidine monophosphate + PGP(22:5(4Z,7Z,10Z,13Z,16Z)/18:2(9Z,12Z)); enzyme: CDP-diacylglycerol--glycerol-3-phosphate 3-phosphatidyltransferase, mitochondrial (PGS1); EC 2.7.8.5
7. Water + PGP(22:5(4Z,7Z,10Z,13Z,16Z)/18:2(9Z,12Z)) => PG(22:5(4Z,7Z,10Z,13Z,16Z)/18:2(9Z,12Z)) + Phosphate; enzyme: Protein tyrosine phosphatase, mitochondrial 1 (PTPMT1)
8. PG(22:5(4Z,7Z,10Z,13Z,16Z)/18:2(9Z,12Z)) + CDP-DG(22:5(4Z,7Z,10Z,13Z,16Z)/22:5(7Z,10Z,13Z,16Z,19Z)) => Cytidine monophosphate + CL(22:5(4Z,7Z,10Z,13Z,16Z)/18:2(9Z,12Z)/22:5(4Z,7Z,10Z,13Z,16Z)/22:5(7Z,10Z,13Z,16Z,19Z)); enzyme: CRLS1 protein (CRLS1)

Linked pathways:
Glycolysis via Dihydroxyacetone phosphate

Proteins:
Glycerol-3-phosphate dehydrogenase [NAD(+)], cytoplasmic (GPD1, Q5EA88); Phosphatidate cytidylyltransferase 2 (CDS2, A0JNC1); Dihydroxyacetone phosphate acyltransferase (GNPAT, A4IF87); CDP-diacylglycerol--glycerol-3-phosphate 3-phosphatidyltransferase, mitochondrial (PGS1, Q2KJ28); CRLS1 protein (CRLS1, A5PJS7); Protein tyrosine phosphatase, mitochondrial 1 (PTPMT1, Q2NKZ7); 1-acyl-sn-glycerol-3-phosphate acyltransferase delta (AGPAT4, Q5E9R2)

Metabolites:
CDP-DG(22:5(4Z,7Z,10Z,13Z,16Z)/18:2(9Z,12Z)); CDP-DG(22:5(4Z,7Z,10Z,13Z,16Z)/22:5(7Z,10Z,13Z,16Z,19Z)); CL(22:5(4Z,7Z,10Z,13Z,16Z)/18:2(9Z,12Z)/22:5(4Z,7Z,10Z,13Z,16Z)/22:5(7Z,10Z,13Z,16Z,19Z)); Coenzyme A; Cytidine monophosphate; Cytidine triphosphate; Dihydroxyacetone phosphate; Glycerol 3-phosphate; Hydrogen Ion; LPA(22:5(4Z,7Z,10Z,13Z,16Z)/0:0); Linoleoyl-CoA; NAD; NADH; Osbondoyl-CoA; PA(22:5(4Z,7Z,10Z,13Z,16Z)/18:2(9Z,12Z)); PG(22:5(4Z,7Z,10Z,13Z,16Z)/18:2(9Z,12Z)); PGP(22:5(4Z,7Z,10Z,13Z,16Z)/18:2(9Z,12Z)); Phosphate; Pyrophosphate; Water

Description:
Cardiolipin (CL) is an important component of the inner mitochondrial membrane where it constitutes about 20% of the total lipid composition. It is essential for the optimal function of numerous enzymes that are involved in mitochondrial energy metabolism. (Wikipedia) Cardiolipin biosynthesis occurs mainly in the mitochondria, but there also exists an alternative synthesis route for CDP-diacylglycerol that takes place in the endoplasmic reticulum. This second route may supplement this pathway. All membrane-localized enzymes are coloured dark green in the image. First, dihydroxyacetone phosphate (or glycerone phosphate) from glycolysis is used by the cytosolic enzyme glycerol-3-phosphate dehydrogenase [NAD(+)] to synthesize sn-glycerol 3-phosphate. Second, the mitochondrial outer membrane enzyme glycerol-3-phosphate acyltransferase esterifies an acyl-group to the sn-1 position of sn-glycerol 3-phosphate to form 1-acyl-sn-glycerol 3-phosphate (lysophosphatidic acid or LPA). Third, the enzyme 1-acyl-sn-glycerol-3-phosphate acyltransferase converts LPA into phosphatidic acid (PA or 1,2-diacyl-sn-glycerol 3-phosphate) by esterifying an acyl-group to the sn-2 position of the glycerol backbone. PA is then transferred to the inner mitochondrial membrane to continue cardiolipin synthesis. Fourth, magnesium-dependent phosphatidate cytidylyltransferase catalyzes the conversion of PA into CDP-diacylglycerol. Fifth, CDP-diacylglycerol--glycerol-3-phosphate 3-phosphatidyltransferase synthesizes phosphatidylglycerophosphate (PGP). Sixth, phosphatidylglycerophosphatase and protein-tyrosine phosphatase dephosphorylates PGP to form phosphatidylglycerol (PG). Last, cardiolipin synthase catalyzes the synthesis of cardiolipin by transferring a phosphatidyl group from a second CDP-diacylglycerol to PG. It requires a divalent metal cation cofactor.

References:
PMID 22409430, PMID 16305752, PMID 19393038